Cardiolipin Biosynthesis CL(a-15:0/16:0/19:0/i-24:0) (SMP0234965)

Organism: Homo sapiens
Category: Metabolite Pathway / Metabolic

Description:
Cardiolipin (CL) is an important component of the inner mitochondrial membrane where it constitutes about 20% of the total lipid composition. It is essential for the optimal function of numerous enzymes that are involved in mitochondrial energy metabolism (Wikipedia). Cardiolipin biosynthesis occurs mainly in the mitochondria, but there also exists an alternative synthesis route for CDP-diacylglycerol that takes place in the endoplasmic reticulum. This second route may supplement this pathway. All membrane-localized enzymes are coloured dark green in the image. First, dihydroxyacetone phosphate (or glycerone phosphate) from glycolysis is used by the cytosolic enzyme glycerol-3-phosphate dehydrogenase [NAD(+)] to synthesize sn-glycerol 3-phosphate. Second, the mitochondrial outer membrane enzyme glycerol-3-phosphate acyltransferase esterifies an acyl-group to the sn-1 position of sn-glycerol 3-phosphate to form 1-acyl-sn-glycerol 3-phosphate (lysophosphatidic acid or LPA). Third, the enzyme 1-acyl-sn-glycerol-3-phosphate acyltransferase converts LPA into phosphatidic acid (PA or 1,2-diacyl-sn-glycerol 3-phosphate) by esterifying an acyl-group to the sn-2 position of the glycerol backbone. PA is then transferred to the inner mitochondrial membrane to continue cardiolipin synthesis. Fourth, magnesium-dependent phosphatidate cytidylyltransferase catalyzes the conversion of PA into CDP-diacylglycerol. Fifth, CDP-diacylglycerol--glycerol-3-phosphate 3-phosphatidyltransferase synthesizes phosphatidylglycerophosphate (PGP). Sixth, phosphatidylglycerophosphatase and protein-tyrosine phosphatase dephosphorylates PGP to form phosphatidylglycerol (PG). Last, cardiolipin synthase catalyzes the synthesis of cardiolipin by transferring a phosphatidyl group from a second CDP-diacylglycerol to PG. It requires a divalent metal cation cofactor.

Reactions among these elements:
1. Dihydroxyacetone phosphate + NADH => Glycerol 3-phosphate + NAD; catalyst: Glycerol-3-phosphate dehydrogenase [NAD(+)], cytoplasmic (GPD1)

Proteins:
Glycerol-3-phosphate dehydrogenase [NAD(+)], cytoplasmic (GPD1, P21695); 1-Acyl-sn-glycerol-3-phosphate acyltransferase epsilon (AGPAT5, Q9NUQ2); Phosphatidate cytidylyltransferase 2 (CDS2, O95674); CDP-diacylglycerol--glycerol-3-phosphate 3-phosphatidyltransferase, mitochondrial (PGS1, Q32NB8); Phosphatidylglycerophosphatase and protein-tyrosine phosphatase 1 (PTPMT1, Q8WUK0); Cardiolipin synthase (CRLS1, Q9UJA2); Glycerol-3-phosphate acyltransferase

Genes in the diagram:
GPAM

Metabolites:
Anteisopentadecanoyl-CoA; Coenzyme A; Cytidine monophosphate; Cytidine triphosphate; Dihydroxyacetone phosphate; Glycerol 3-phosphate; Hydrogen Ion; NAD; NADH; PG(16:0/16:0); Phosphate; Pyrophosphate; Water

References:
PMID 16678169, PMID 21173190, PMID 22409430, PMID 18238778, PMID 16460752, PMID 24549054, PMID 7772607, PMID 14702039, PMID 17974005